One subsystem of 1809.26 (emmamglass/ProbioticsAndWomensHealth), a genome-scale metabolic model of Mycobacterium ulcerans: 3 reactions and 16 genes.
The model file names no subsystems; reactions are grouped by the subsystem or pathway that their identifiers have in BiGG, VMH, KEGG or MetaCyc, so a group may be only a fragment of its pathway.
The model names genes by KEGG entries, such as fmr:Fuma_05626. These are probably homologs, not this organism's own genes.

- H2O + Sulfatide <-> Sulfate + H+ + Cerebroside in the cytosol. Sulfatide sulfohydrolase (EC 3.1.6.1, 3.1.6.8), encoded by fmr:Fuma_05626 or bgg:CFK41_13840 or cmag:CBW24_06020 or vir:X953_15095 or plw:D5F53_27840 or svt:SVTN_32040 or fnk:E1750_03410 or gim:F1728_14360 or bvo:Pan97_11580 or hne:HNE_2449 or ruk:A4V00_18535.
- Ceramide + H2O <-> Sphingoid + Fatty acid in the cytosol. N-Acylsphingosine amidohydrolase (EC 3.5.1.23), encoded by nfr:ERS450000_03561 or mli:MULP_01119.
- LacCer + H2O <-> alpha-D-Galactose + Glucocerebroside in the cytosol. R06099 (EC 3.2.1.23), encoded by alus:STSP2_02529 or mdu:MDUV_51600 or jag:GJA_582.

Genes: fmr:Fuma_05626, bgg:CFK41_13840, cmag:CBW24_06020, vir:X953_15095, plw:D5F53_27840, svt:SVTN_32040, fnk:E1750_03410, gim:F1728_14360, bvo:Pan97_11580, hne:HNE_2449, ruk:A4V00_18535, nfr:ERS450000_03561, mli:MULP_01119, alus:STSP2_02529, mdu:MDUV_51600, jag:GJA_582

Subsystem: Sphingolipid metabolism